SRR9275468.asm1 (Gibbons-Lab/2021_microbiome_course_data): Nucleotide Metabolism
Organism: an organism or community that the file does not name
46 reactions and 17 genes.
The model file names no subsystems; reactions are grouped by the subsystem or pathway that their identifiers have in BiGG, VMH, KEGG or MetaCyc, so a group may be only a fragment of its pathway.

1. Adenylate kinase (Inorganic triphosphate) (ADK2), EC 2.7.4.3
   AMP + Inorganic triphosphate ⇌ ADP + Diphosphate  (cytosol)
   Genes: k79_261_12

2. Adenylate kinase (Inorganic triphosphate) (ADK2_1)
   AMP + Inorganic triphosphate ⇌ ADP + Diphosphate  (cytosol)
   Genes: k79_261_12

3. NCAIR synthetase and NCAIR mutase (AIRC4)
   5-amino-1-(5-phospho-D-ribosyl)imidazole + ATP + Bicarbonate → 5-amino-1-(5-phospho-D-ribosyl)imidazole-4-carboxylate + ADP + H+ + Phosphate  (cytosol)
   Genes: k79_366_19

4. Aspartate carbamoyltransferase (ASPCT_2)
   L-Aspartate + Carbamoyl phosphate → N-Carbamoyl-L-aspartate + H+ + Phosphate  (cytosol)
   Genes: k79_376_12

5. ATP pyridoxal 5'-phosphotransferase (ATPX5P)
   ATP + Pyridoxamine → ADP + Pyridoxamine 5'-phosphate + H+  (cytosol)
   Genes: k79_80_17

6. DTTP cytidine 5'-phosphotransferase (CDDTPP)
   Cytidine + DTTP ⇌ CMP + DTDP + H+  (cytosol)
   Genes: k79_135_10

7. CMP deaminase (CMPDAi), EC 3.5.4.12
   CMP + H2O + H+ → Ammonium + UMP  (cytosol)
   Genes: k79_429_8

8. CTP synthase  NH3 (CTPS1), EC 6.3.4.2
   ATP + Ammonium + UTP → ADP + CTP + 2 H+ + Phosphate  (cytosol)
   Genes: k79_376_48

9. Cytidine kinase (ATP) (CYTDK1_1)
   ATP + Cytidine → ADP + CMP + H+  (cytosol)
   Genes: k79_135_10

10. Cytidine kinase (GTP) (CYTDK2_1)
   Cytidine + GTP → CMP + GDP + H+  (cytosol)
   Genes: k79_135_10

11. Cytidylate kinase (dCMP,dGTP) (CYTK11_1)
   Cytidine + DGTP ⇌ CMP + DGDP + H+  (cytosol)
   Genes: k79_135_10

12. DATP cytidine 5'-phosphotransferase (DACTPP)
   Cytidine + DATP → CMP + DADP + H+  (cytosol)
   Genes: k79_135_10

13. DATP uridine 5'-phosphotransferase (DAUPP)
   DATP + Uridine → DADP + UMP + H+  (cytosol)
   Genes: k79_135_10

14. DCTP cytidine 5'-phosphotransferase (DCPP)
   Cytidine + DCTP → CMP + DCDP + H+  (cytosol)
   Genes: k79_135_10

15. DGTP uridine 5'-phosphotransferase (DGUPP)
   DGTP + Uridine → DGDP + UMP + H+  (cytosol)
   Genes: k79_135_10

16. Dihydoorotic acid dehydrogenase NAD (DHORD6)
   (S)-Dihydroorotate + NAD+ → H+ + NADH + Orotate  (cytosol)
   Genes: k79_197_27 and k79_197_28

17. Deoxyribokinase (DRBK_1)
   ATP + Deoxyribose → 2-Deoxy-D-ribose 5-phosphate + ADP + H+  (cytosol)
   Genes: k79_142_18

18. DTTP uridine 5'-phosphotransferase (DTUPP)
   DTTP + Uridine → DTDP + UMP + H+  (cytosol)
   Genes: k79_135_10

19. DUTP cytidine 5'-phosphotransferase (DUCYTP)
   Cytidine + DUTP → CMP + DUDP + H+  (cytosol)
   Genes: k79_135_10

20. DUTP uridine 5'-phosphotransferase (DUUPP)
   DUTP + Uridine → DUDP + UMP + H+  (cytosol)
   Genes: k79_135_10

21. Glutamyl-tRNA synthetase (GLUTRS_3)
   ATP + L-Glutamate + TRNA (Glu) → AMP + L-Glutamyl-tRNA(Glu) + Diphosphate  (cytosol)
   Genes: k79_287_4

22. 5-Methylcytosine aminohydrolase (MCSNAH), EC 3.5.4.1
   5-Methylcytosine + H2O + H+ → Ammonium + Thymine  (cytosol)
   Genes: k79_261_223

23. Nucleoside triphosphate pyrophosphorylase (ditp) (NTPP10_1)
   DITP(4-) + H2O → DIMP C10H12N4O7P + Diphosphate + H+  (cytosol)
   Genes: k79_248_9

24. Nucleoside triphosphate pyrophosphorylase (xtp) (NTPP11_1)
   H2O + XTP → Diphosphate + Xanthosine 5'-phosphate + H+  (cytosol)
   Genes: k79_248_9

25. Nucleoside triphosphate pyrophosphorylase (dgtp) (NTPP1_1)
   DGTP + H2O → DGMP + Diphosphate + H+  (cytosol)
   Genes: k79_248_9

26. Nucleoside triphosphate pyrophosphorylase (gtp) (NTPP2_1)
   GTP + H2O → GMP + Diphosphate + H+  (cytosol)
   Genes: k79_248_9

27. Nucleoside triphosphate pyrophosphorylase (utp) (NTPP8_1)
   H2O + UTP → Diphosphate + UMP + H+  (cytosol)
   Genes: k79_248_9

28. Nucleoside triphosphate pyrophosphorylase (itp) (NTPP9_1)
   H2O + ITP → IMP + Diphosphate + H+  (cytosol)
   Genes: k79_248_9

29. Purine-nucleoside phosphorylase (Adenosine) (PUNP1_1)
   Adenosine + Phosphate ⇌ Adenine + Alpha-D-Ribose 1-phosphate  (cytosol)
   Genes: k79_241_126

30. Purine-nucleoside phosphorylase (Deoxyadenosine) (PUNP2_1)
   Deoxyadenosine + Phosphate ⇌ 2-Deoxy-D-ribose 1-phosphate + Adenine  (cytosol)
   Genes: k79_241_126

31. Deoxyuridine phosphorylase (DURIPP_1)
   Deoxyuridine + Phosphate ⇌ 2-Deoxy-D-ribose 1-phosphate + Uracil  (cytosol)
   Genes: k79_241_126

32. Purine-nucleoside phosphorylase (Deoxyguanosine) (PUNP4_1)
   Deoxyguanosine + Phosphate ⇌ 2-Deoxy-D-ribose 1-phosphate + Guanine  (cytosol)
   Genes: k79_241_126

33. Purine-nucleoside phosphorylase (Deoxyinosine) (PUNP6_1)
   Deoxyinosine + Phosphate ⇌ 2-Deoxy-D-ribose 1-phosphate + Hypoxanthine  (cytosol)
   Genes: k79_241_126

34. Purine-nucleoside phosphorylase (Inosine) (PUNP5_1)
   Inosine + Phosphate ⇌ Hypoxanthine + Alpha-D-Ribose 1-phosphate  (cytosol)
   Genes: k79_241_126

35. Purine-nucleoside phosphorylase (Xanthosine) (PUNP7_1)
   Phosphate + Xanthosine ⇌ Alpha-D-Ribose 1-phosphate + Xanthine  (cytosol)
   Genes: k79_241_126

36. Purine-nucleoside phosphorylase (Guanosine) (PUNP3_1)
   Guanosine + Phosphate → Guanine + Alpha-D-Ribose 1-phosphate  (cytosol)
   Genes: k79_241_126

37. Thymidine kinase (ATP:thymidine) (TMDK1_1)
   ATP + Thymidine → ADP + DTMP + H+  (cytosol)
   Genes: k79_38_9

38. UTP cytidine 5'-phosphotransferase (UCPP)
   Cytidine + UTP → CMP + UDP + H+  (cytosol)
   Genes: k79_135_10

39. DCTP uridine 5'-phosphotransferase (UDCTPP)
   DCTP + Uridine → DCDP + UMP + H+  (cytosol)
   Genes: k79_135_10

40. UTP uridine 5'-phosphotransferase (UDUPP)
   Uridine + UTP → UDP + UMP + H+  (cytosol)
   Genes: k79_135_10

41. Uridine kinase (ATP:Uridine) (URIK1_1)
   ATP + Uridine → ADP + UMP + H+  (cytosol)
   Genes: k79_135_10

42. Uridine kinase (GTP:Uridine) (URIK2_1)
   GTP + Uridine → GDP + UMP + H+  (cytosol)
   Genes: k79_135_10

43. Uridine kinase (ITP:Uridine) (URIK3_1)
   ITP + Uridine → IDP + UMP + H+  (cytosol)
   Genes: k79_135_10

44. ITP cytidine 5'-phosphotransferase (UUPP)
   Cytidine + ITP → CMP + IDP + H+  (cytosol)
   Genes: k79_22_23

45. Deoxyuridine kinase (ATP:Deoxyuridine) (DURIK1_1)
   ATP + Deoxyuridine → ADP + DUMP + H+  (cytosol)
   Genes: k79_38_9

46. 5'-nucleotidase (dUMP) (NTD1_1)
   DUMP + H2O → Deoxyuridine + Phosphate  (cytosol)
   Genes: k79_382_55 or k79_38_9